Nicotinate and nicotinamide metabolism in Lactococcus lactis subsp. cremoris (strain NZ9000)
Subsystem of Path2Models BMID000000142073, a genome-scale metabolic model of Lactococcus lactis subsp. cremoris (strain NZ9000). It holds 11 reactions and 7 genes.
The model assigns no subsystems; reactions are grouped by the KEGG pathway of their KEGG reaction, so a group may be only a fragment of its pathway. Arrows are two-way because the pipeline did not curate directions.

- H(+) + nicotinate + alpha-D-ribose 1-phosphate(2-) <=> beta-D-ribosylnicotinate + phosphate in the intracellular. Nicotinate D-ribonucleoside:orthophosphate ribosyltransferase (EC 2.4.2.1), encoded by LLNZ_08225.
- nicotinate beta-D-ribonucleotide + H2O <=> beta-D-ribosylnicotinate + phosphate in the intracellular. Nicotinate D-ribonucleotide phosphohydrolase (EC 3.1.3.5), encoded by LLNZ_07615.
- H(+) + nicotinate + 5-phosphoribosyl diphosphate <=> diphosphate(3-) + nicotinate beta-D-ribonucleotide in the intracellular. Nicotinate D-ribonucleotide:diphosphate phosphoribosyltransferase (EC 2.4.2.11), encoded by LLNZ_07580.
- H(+) + nicotinate beta-D-ribonucleotide + ATP <=> diphosphate(3-) + deamido-NAD(2-) in the intracellular. ATP:nicotinamide-nucleotide adenylyltransferase (EC 2.7.7.1, 2.7.7.18), encoded by LLNZ_01220 or LLNZ_07590.
- H(+) + diphosphate(3-) + AMP + NAD(+) <=> NH4(+) + ATP + deamido-NAD(2-) in the intracellular. deamido-NAD+:ammonia ligase (AMP-forming) (EC 6.3.1.5, 6.3.5.1), encoded by LLNZ_07570.
- H2O + ATP + deamido-NAD(2-) + L-glutamine zwitterion <=> H(+) + diphosphate(3-) + AMP + NAD(+) + L-glutamate in the intracellular. Deamido-NAD+:L-glutamine amido-ligase (AMP-forming) (EC 6.3.1.5, 6.3.5.1), encoded by LLNZ_07570.
- H(+) + ATP + beta-nicotinamide D-ribonucleotide <=> diphosphate(3-) + NAD(+) in the intracellular. ATP:nicotinamide-nucleotide adenylyltransferase (EC 2.7.7.1, 2.7.7.18), encoded by LLNZ_01220 or LLNZ_07590.
- H(+) + NADP(+) + ADP <=> ATP + NAD(+) in the intracellular. ATP:NAD+ 2'-phosphotransferase (EC 2.7.1.23), encoded by LLNZ_02000.
- NADPH + NAD(+) <=> NADH(2-) + NADP(+) in the intracellular. NADPH:NAD+ oxidoreductase (EC 1.6.1.1, 1.6.1.2), encoded by LLNZ_02000.
- H2O + beta-nicotinamide D-ribonucleotide <=> beta-nicotinamide D-riboside + phosphate in the intracellular. Nicotinamide ribonucleotide phosphohydrolase (EC 3.1.3.5), encoded by LLNZ_07615.
- H(+) + nicotinamide + alpha-D-ribose 1-phosphate(2-) <=> beta-nicotinamide D-riboside + phosphate in the intracellular. N-Ribosylnicotinamide:orthophosphate ribosyltransferase (EC 2.4.2.1), encoded by LLNZ_08225.